Organism: Mus musculus
Category: Metabolite Pathway / Metabolic

Description:
A triglyceride (TG, triacylglycerol, TAG, or triacylglyceride) is an ester derived from glycerol and three fatty acids. Triglycerides are the main constituents of body fat in humans and other animals, as well as vegetable fat. They are also present in the blood to enable the bidirectional transference of adipose fat and blood glucose from the liver, and are a major component of human skin oils. (Wikipedia) De novo biosynthesis of triglycerides is also known as the phosphatidic acid pathway, and it is mainly associated with the liver and adipose tissue. All membrane-localized enzymes are coloured dark green in the image. First, dihydroxyacetone phosphate (or glycerone phosphate) from glycolysis is used by the cytosolic enzyme glycerol-3-phosphate dehydrogenase [NAD(+)] to synthesize sn-glycerol 3-phosphate. Second, the mitochondrial outer membrane enzyme glycerol-3-phosphate acyltransferase esterifies an acyl-group to the sn-1 position of sn-glycerol 3-phosphate to form 1-acyl-sn-glycerol 3-phosphate (lysophosphatidic acid or LPA). The next three steps are localized to the endoplasmic reticulum membrane. The enzyme 1-acyl-sn-glycerol-3-phosphate acyltransferase converts LPA into phosphatidic acid (1,2-diacyl-sn-glycerol 3-phosphate) by esterifying an acyl-group to the sn-2 position of the glycerol backbone. Next, magnesium-dependent phosphatidate phosphatase catalyzes the conversion of phosphatidic acid into diacylglycerol. Last, the enzyme diacylglycerol O-acyltransferase synthesizes triacylglycerol from diacylglycerol and a fatty acyl-CoA.

Reactions among these elements:
1. Dihydroxyacetone phosphate + NADH => Glycerol 3-phosphate + NAD; catalyst: Glycerol-3-phosphate dehydrogenase [NAD(+)], cytoplasmic (Gpd1)
2. Isoheneicosanoyl-CoA + Glycerol 3-phosphate => Coenzyme A + LysoPA(i-21:0/0:0); catalyst: Glycerol-3-phosphate acyltransferase (Gpam)
3. LysoPA(i-21:0/0:0) + Anteisoheneicosanoyl-CoA => Coenzyme A + PA(i-21:0/a-21:0); catalyst: 1-Acyl-sn-glycerol-3-phosphate acyltransferase
4. PA(i-21:0/a-21:0) + Water => DG(i-21:0/a-21:0/0:0) + Phosphate; catalyst: Phosphatidate phosphatase
5. DG(i-21:0/a-21:0/0:0) + Isotetradecanoyl-CoA => TG(i-21:0/a-21:0/i-14:0) + Coenzyme A; catalyst: Diacylglycerol O-acyltransferase

Proteins:
Glycerol-3-phosphate dehydrogenase [NAD(+)], cytoplasmic (Gpd1, P13707)

Metabolites:
Anteisoheneicosanoyl-CoA; Coenzyme A; DG(i-21:0/a-21:0/0:0); Dihydroxyacetone phosphate; Glycerol 3-phosphate; Hydrogen Ion; Isoheneicosanoyl-CoA; Isotetradecanoyl-CoA; LysoPA(i-21:0/0:0); NAD; NADH; PA(i-21:0/a-21:0); Phosphate; TG(i-21:0/a-21:0/i-14:0); Water

References:
PMID 3027100, PMID 3755721, PMID 3015943, PMID 1721057, PMID 16682971, PMID 16141072, PMID 9299423, PMID 14656967, PMID 15367102, PMID 11792863, PMID 11138012, PMID 9789033

Pathway: De Novo Triacylglycerol Biosynthesis TG(i-21:0/a-21:0/i-14:0) (SMP0148425)